One subsystem of AGORA2 Klebsiella pneumoniae subsp pneumoniae KPNIH2, a genome-scale metabolic model of Klebsiella pneumoniae subsp pneumoniae KPNIH2, version 2.01: 8 reactions and 18 genes.
Reactions are grouped by the subsystem they have in other AGORA2 strains.

- Acetyl-CoA + L-glutamate -> N-acetyl-L-glutamate(2-) + CoA + H+ in the cytoplasm. N-acetylglutamate synthase (EC 2.3.1.1), encoded by 1087441.3.1428_1.peg.
- N(2)-acetyl-L-ornithine + H2O <-> Acetate + Ornithine in the cytoplasm. Acetylornithine deacetylase, reversible (EC 3.5.1.14, 3.5.1.16), encoded by 1087441.3.1640.peg or 1087441.3.1722_14.peg or 1087441.3.2362_10.peg or 1087441.3.3869_10.peg or 1087441.3.4334_14.peg.
- L-arginine + Glycine <-> guanidinoacetic acid + Ornithine in the cytoplasm. Glycine Amidinotransferase, Cytosolic (EC 2.1.4.1), encoded by WP_002913732.1 or KPNIH2_RS14885 or KPNIH2_RS09485 or WP_002887897.1 or KPNIH2_RS26365.
- Carbamoyl phosphate + Ornithine <-> L-citrulline + H+ + phosphate in the cytoplasm. ornithine carbamoyltransferase (EC 2.1.3.3), encoded by 1087441.3.3059_21.peg.
- H+ + Ornithine -> CO2 + Putrescine in the cytoplasm. Ornithine Decarboxylase (EC 4.1.1.17), encoded by KPNIH2_RS19845 or WP_004151766.1 or KPNIH2_RS20565 or WP_002915990.1.
- S-Adenosylmethioninamine + Putrescine -> 5-Methylthioadenosine + H+ + Spermidine in the cytoplasm. Spermidine Synthase (EC 2.5.1.16), encoded by KPNIH2_RS14290.
- 2-acetamido-5-oxopentanoate + NADP+ + phosphate <-> N-acetyl-L-gamma-glutamyl phosphate(3-) + H+ + NADPH in the cytoplasm. N-acetyl-g-glutamyl-phosphate reductase (EC 1.2.1.38), encoded by 1087441.3.3747_5.peg.
- L-Glutamate 5-semialdehyde -> 1-Pyrroline-5-carboxylate + H2O + H+ in the cytoplasm. L-Glutamate 5-Semialdehyde Dehydratase (Spontaneous), no gene assigned.

Genes: 1087441.3.1428_1.peg, 1087441.3.1640.peg, 1087441.3.1722_14.peg, 1087441.3.2362_10.peg, 1087441.3.3869_10.peg, 1087441.3.4334_14.peg, 1087441.3.3747_5.peg, WP_002913732.1, KPNIH2_RS14885, KPNIH2_RS09485, WP_002887897.1, KPNIH2_RS26365, 1087441.3.3059_21.peg, KPNIH2_RS19845, WP_004151766.1, KPNIH2_RS20565, WP_002915990.1, KPNIH2_RS14290

Subsystem: Urea cycle